One subsystem of Lactobacillus plantarum strain ATCC 8014 (Tjmoutinho/Lactobacillus), a genome-scale metabolic model of Lactiplantibacillus plantarum: 3 reactions and 2 genes.
The model file names no subsystems; reactions are grouped by the subsystem or pathway that their identifiers have in BiGG, VMH, KEGG or MetaCyc, so a group may be only a fragment of its pathway.

reaction | equation | compartment | EC | gene rule | PMID
rxn03366 | H2O + NADP + 5-(2'-Formylethyl)-4,6-dihydroxypicolinate <=> NADPH + 2 H+ + 5-(2'-Carboxyethyl)-4,6-dihydroxypicolinate | cytosol | 1.2.1.- | 1590_._602_._peg_._1381 | -
rxn03365 | H2O + NAD + 5-(2'-Formylethyl)-4,6-dihydroxypicolinate <=> NADH + 2 H+ + 5-(2'-Carboxyethyl)-4,6-dihydroxypicolinate | cytosol | 1.2.1.- | 1590_._602_._peg_._1381 | -
Indole-3-acetamide amidohydrolase | H2O + Indole-3-acetamide => NH3 + Indoleacetate | cytosol | 3.5.1.4 | 1590_._602_._peg_._2468 | -

Subsystem: Tryptophan metabolism